Transport, periplasmatic in Escherichia coli O157 H7 str TW14588 (part 4 of 6)
Subsystem of AGORA2 Escherichia coli O157 H7 str TW14588, a genome-scale metabolic model of Escherichia coli O157 H7 str TW14588, version 2.01. It holds 1132 reactions.

- Glycyl-L-aspartate [extracellular space] <=> Glycyl-L-aspartate [periplasm]. Glycyl-L-aspartate diffusion extracellular to periplasm, no gene assigned.
- ATP [cytosol] + Glycyl-L-aspartate [periplasm] + H2O [cytosol] => ADP [cytosol] + Glycyl-L-aspartate [cytosol] + H+ [cytosol] + phosphate [cytosol]. Glycyl-L-aspartate transport via ABC system, periplasmatic, no gene assigned.
- glycine betaine [extracellular space] <=> glycine betaine [periplasm]. glycine betaine diffusion extracellular to periplasm, no gene assigned.
- ATP [cytosol] + glycine betaine [periplasm] + H2O [cytosol] => ADP [cytosol] + glycine betaine [cytosol] + H+ [cytosol] + phosphate [cytosol]. Glycine betaine transport via ABC system, periplasmatic, no gene assigned.
- glycine betaine [periplasm] + H+ [periplasm] <=> glycine betaine [cytosol] + H+ [cytosol]. Glycine betaine transport via proton symport, reversible, periplasmatic, no gene assigned.
- Glycerol 3-phosphate [extracellular space] <=> Glycerol 3-phosphate [periplasm]. Glycerol 3-phosphate diffusion extracellular to periplasm, no gene assigned.
- ATP [cytosol] + Glycerol 3-phosphate [periplasm] + H2O [cytosol] => ADP [cytosol] + Glycerol 3-phosphate [cytosol] + H+ [cytosol] + phosphate [cytosol]. sn-Glycerol 3-phosphate transport via ABC system, periplasmatic (EC 3.6.3.20), no gene assigned.
- Glycerol 3-phosphate [periplasm] + H+ [periplasm] => Glycerol 3-phosphate [cytosol] + H+ [cytosol]. glycerol-3-phosphate transport in via proton symport irreversible, periplasmatic, no gene assigned.
- Gly-Cys [extracellular space] <=> Gly-Cys [periplasm]. Gly-Cys diffusion extracellular to periplasm, no gene assigned.
- ATP [cytosol] + Gly-Cys [periplasm] + H2O [cytosol] => ADP [cytosol] + Gly-Cys [cytosol] + H+ [cytosol] + phosphate [cytosol]. Gly-Cys ABC transporter, periplasmatic, no gene assigned.
- Glycerol [extracellular space] <=> Glycerol [periplasm]. Glycerol diffusion extracellular to periplasm, no gene assigned.
- Glycerol [cytosol] <=> Glycerol [periplasm]. Glycerol Transport via Channel, periplasmatic, no gene assigned.
- Glycyl-L-glutamine [extracellular space] <=> Glycyl-L-glutamine [periplasm]. Glycyl-L-glutamine diffusion extracellular to periplasm, no gene assigned.
- ATP [cytosol] + Glycyl-L-glutamine [periplasm] + H2O [cytosol] => ADP [cytosol] + Glycyl-L-glutamine [cytosol] + H+ [cytosol] + phosphate [cytosol]. Glycyl-L-glutamine transport via ABC system, periplasmatic, no gene assigned.
- Glycyl-L-glutamate [extracellular space] <=> Glycyl-L-glutamate [periplasm]. Glycyl-L-glutamate diffusion extracellular to periplasm, no gene assigned.
- ATP [cytosol] + Glycyl-L-glutamate [periplasm] + H2O [cytosol] => ADP [cytosol] + Glycyl-L-glutamate [cytosol] + H+ [cytosol] + phosphate [cytosol]. Glycyl-L-glutamate transport via ABC system, periplasmatic, no gene assigned.
- Glycylleucine [extracellular space] <=> Glycylleucine [periplasm]. Glycylleucine diffusion extracellular to periplasm, no gene assigned.
- Glycylleucine [periplasm] + H+ [periplasm] => Glycylleucine [cytosol] + H+ [cytosol]. Transport of Glycylleucine by the Apical Pept1 Amino Acid Transporters, periplasmatic, no gene assigned.
- Glycyl-L-methionine [extracellular space] <=> Glycyl-L-methionine [periplasm]. Glycyl-L-methionine diffusion extracellular to periplasm, no gene assigned.
- ATP [cytosol] + Glycyl-L-methionine [periplasm] + H2O [cytosol] => ADP [cytosol] + Glycyl-L-methionine [cytosol] + H+ [cytosol] + phosphate [cytosol]. Glycyl-L-methionine transport via ABC system, periplasmatic, no gene assigned.
- Glycylphenylalanine [extracellular space] <=> Glycylphenylalanine [periplasm]. Glycylphenylalanine diffusion extracellular to periplasm, no gene assigned.
- ATP [cytosol] + Glycylphenylalanine [periplasm] + H2O [cytosol] => ADP [cytosol] + Glycylphenylalanine [cytosol] + H+ [cytosol] + phosphate [cytosol]. Glycyl-L-phenylalanine transport via ABC system, periplasmatic, no gene assigned.
- Glycylproline [extracellular space] <=> Glycylproline [periplasm]. Glycylproline diffusion extracellular to periplasm, no gene assigned.
- ATP [cytosol] + Glycylproline [periplasm] + H2O [cytosol] => ADP [cytosol] + Glycylproline [cytosol] + H+ [cytosol] + phosphate [cytosol]. Glycyl-L-proline transport via ABC system, periplasmatic, no gene assigned.
- Glycyl-L-tyrosine [extracellular space] <=> Glycyl-L-tyrosine [periplasm]. Glycyl-L-tyrosine diffusion extracellular to periplasm, no gene assigned.
- ATP [cytosol] + Glycyl-L-tyrosine [periplasm] + H2O [cytosol] => ADP [cytosol] + Glycyl-L-tyrosine [cytosol] + H+ [cytosol] + phosphate [cytosol]. Glycyl-L-tyrosine transport via ABC system, periplasmatic, no gene assigned.
- Glycine [extracellular space] <=> Glycine [periplasm]. Glycine diffusion extracellular to periplasm, no gene assigned.
- Glycine [periplasm] + H+ [periplasm] <=> Glycine [cytosol] + H+ [cytosol]. Glycine Reversible Transport via Proton Symport, periplasmatic, no gene assigned.
- Gemfibrozil 1-O-Beta-Glucuronide [extracellular space] <=> Gemfibrozil 1-O-Beta-Glucuronide [periplasm]. Gemfibrozil 1-O-Beta-Glucuronide diffusion extracellular to periplasm, no gene assigned.
- Gemfibrozil 1-O-Beta-Glucuronide [periplasm] + H+ [periplasm] => Gemfibrozil 1-O-Beta-Glucuronide [cytosol] + H+ [cytosol]. Glucuronate transport in via proton symport Gemfibrozil 1-O-Beta-Glucuronide, periplasmatic, no gene assigned.
- M3 Glucuronide [extracellular space] <=> M3 Glucuronide [periplasm]. M3 Glucuronide diffusion extracellular to periplasm, no gene assigned.
- M3 Glucuronide [periplasm] + H+ [periplasm] => M3 Glucuronide [cytosol] + H+ [cytosol]. Glucuronate transport in via proton symport M3 Glucuronide, periplasmatic, no gene assigned.
- Gemfibrozil M3 (Benzoic Acid Metabolite) [cytosol] => Gemfibrozil M3 (Benzoic Acid Metabolite) [periplasm]. beta-glucuronidase reaction product export Gemfibrozil M3 (Benzoic Acid Metabolite), periplasmatic, no gene assigned.
- Gemfibrozil M3 (Benzoic Acid Metabolite) [extracellular space] <=> Gemfibrozil M3 (Benzoic Acid Metabolite) [periplasm]. Gemfibrozil M3 (Benzoic Acid Metabolite) diffusion extracellular to periplasm, no gene assigned.
- M2 Glucuronide [extracellular space] <=> M2 Glucuronide [periplasm]. M2 Glucuronide diffusion extracellular to periplasm, no gene assigned.
- M2 Glucuronide [periplasm] + H+ [periplasm] => M2 Glucuronide [cytosol] + H+ [cytosol]. Glucuronate transport in via proton symport M2 Glucuronide, periplasmatic, no gene assigned.
- Gemfibrozil M2 (Benzyl Alcohol Metabolite) [cytosol] => Gemfibrozil M2 (Benzyl Alcohol Metabolite) [periplasm]. beta-glucuronidase reaction product export Gemfibrozil M2 (Benzyl Alcohol Metabolite), periplasmatic, no gene assigned.
- Gemfibrozil M2 (Benzyl Alcohol Metabolite) [extracellular space] <=> Gemfibrozil M2 (Benzyl Alcohol Metabolite) [periplasm]. Gemfibrozil M2 (Benzyl Alcohol Metabolite) diffusion extracellular to periplasm, no gene assigned.
- M1 Glucuronide [extracellular space] <=> M1 Glucuronide [periplasm]. M1 Glucuronide diffusion extracellular to periplasm, no gene assigned.
- M1 Glucuronide [periplasm] + H+ [periplasm] => M1 Glucuronide [cytosol] + H+ [cytosol]. Glucuronate transport in via proton symport M1 Glucuronide, periplasmatic, no gene assigned.
- Gemfibrozil M1 (4-Ring Hydroxylated Metabolite) [cytosol] => Gemfibrozil M1 (4-Ring Hydroxylated Metabolite) [periplasm]. beta-glucuronidase reaction product export Gemfibrozil M1 (4-Ring Hydroxylated Metabolite), periplasmatic, no gene assigned.
- Gemfibrozil M1 (4-Ring Hydroxylated Metabolite) [extracellular space] <=> Gemfibrozil M1 (4-Ring Hydroxylated Metabolite) [periplasm]. Gemfibrozil M1 (4-Ring Hydroxylated Metabolite) diffusion extracellular to periplasm, no gene assigned.
- Gemfibrozil [cytosol] => Gemfibrozil [periplasm]. beta-glucuronidase reaction product export Gemfibrozil, periplasmatic, no gene assigned.
- Gemfibrozil [extracellular space] <=> Gemfibrozil [periplasm]. Gemfibrozil diffusion extracellular to periplasm, no gene assigned.
- Guanosine [extracellular space] <=> Guanosine [periplasm]. Guanosine diffusion extracellular to periplasm, no gene assigned.
- Guanosine [periplasm] + H+ [periplasm] <=> Guanosine [cytosol] + H+ [cytosol]. Guanosine Transport in via Proton Symport Reversible, periplasmatic, no gene assigned.
- glucuronide-thiomethyl-acetaminophen conjugate [extracellular space] <=> glucuronide-thiomethyl-acetaminophen conjugate [periplasm]. glucuronide-thiomethyl-acetaminophen conjugate diffusion extracellular to periplasm, no gene assigned.
- glucuronide-thiomethyl-acetaminophen conjugate [periplasm] + H+ [periplasm] => glucuronide-thiomethyl-acetaminophen conjugate [cytosol] + H+ [cytosol]. Glucuronate transport in via proton symport glucuronide-thiomethyl-acetaminophen conjugate, periplasmatic, no gene assigned.
- H2O [extracellular space] <=> H2O [periplasm]. Water diffusion extracellular to periplasm, no gene assigned.
- H2O [periplasm] <=> H2O [cytosol]. H2O Transport via Diffusion, periplasmatic, no gene assigned.
- Hydrogen [cytosol] <=> Hydrogen [periplasm]. hydrogen transport, periplasmatic, no gene assigned.
- Hydrogen [extracellular space] <=> Hydrogen [periplasm]. Hydrogen diffusion extracellular to periplasm, no gene assigned.
- Hexadecanoate (n-C16:0) [extracellular space] <=> Hexadecanoate (n-C16:0) [periplasm]. Hexadecanoate (n-C16:0) diffusion extracellular to periplasm, no gene assigned.
- H+ [periplasm] + Hexadecanoate (n-C16:0) [periplasm] => H+ [cytosol] + Hexadecanoate (n-C16:0) [cytosol]. Hexadecanoate transport via proton symport, periplasmatic, no gene assigned.
- hexanesulfonate [extracellular space] <=> hexanesulfonate [periplasm]. hexanesulfonate diffusion extracellular to periplasm, no gene assigned.
- ATP [cytosol] + H2O [cytosol] + hexanesulfonate [periplasm] => ADP [cytosol] + H+ [cytosol] + hexanesulfonate [cytosol] + phosphate [cytosol]. hexanesulfonate transport via ABC system, periplasmatic, no gene assigned.
- ATP [cytosol] + H2O [cytosol] + Hg2+ [cytosol] => ADP [cytosol] + H+ [cytosol] + Hg2+ [periplasm] + phosphate [cytosol]. Mercury (Hg+2) ABC transporter, periplasmatic, no gene assigned.
- Hg2+ [extracellular space] <=> Hg2+ [periplasm]. Hg2+ diffusion extracellular to periplasm, no gene assigned.
- L-histidine [extracellular space] <=> L-histidine [periplasm]. L-histidine diffusion extracellular to periplasm, no gene assigned.
- L-histidine [cytosol] <=> L-histidine [periplasm]. Transport of L-Histidine by Y+ Transporter, periplasmatic, no gene assigned.
- ATP [cytosol] + H2O [cytosol] + L-histidine [periplasm] => ADP [cytosol] + H+ [cytosol] + L-histidine [cytosol] + phosphate [cytosol]. L-histidine transport via ABC system, periplasmatic (EC 3.6.3.21), no gene assigned.
- H+ [periplasm] + L-histidine [periplasm] => H+ [cytosol] + L-histidine [cytosol]. L histidine transport in via proton symport, periplasmatic, no gene assigned.
- Hesperetin 3,7-Diglucuronide [extracellular space] <=> Hesperetin 3,7-Diglucuronide [periplasm]. Hesperetin 3,7-Diglucuronide diffusion extracellular to periplasm, no gene assigned.
- H+ [periplasm] + Hesperetin 3,7-Diglucuronide [periplasm] => H+ [cytosol] + Hesperetin 3,7-Diglucuronide [cytosol]. Glucuronate transport in via proton symport Hesperetin 3 7-Diglucuronide, periplasmatic, no gene assigned.
- Hesperetin 3-O-Glucuronide 7-Sulfate [extracellular space] <=> Hesperetin 3-O-Glucuronide 7-Sulfate [periplasm]. Hesperetin 3-O-Glucuronide 7-Sulfate diffusion extracellular to periplasm, no gene assigned.
- H+ [periplasm] + Hesperetin 3-O-Glucuronide 7-Sulfate [periplasm] => H+ [cytosol] + Hesperetin 3-O-Glucuronide 7-Sulfate [cytosol]. Glucuronate transport in via proton symport Hesperetin 3-O-Glucuronide 7-Sulfate, periplasmatic, no gene assigned.
- Hesperetin 3-O-Glucuronide (Aglycone Of Hesperidin) [extracellular space] <=> Hesperetin 3-O-Glucuronide (Aglycone Of Hesperidin) [periplasm]. Hesperetin 3-O-Glucuronide (Aglycone Of Hesperidin) diffusion extracellular to periplasm, no gene assigned.
- H+ [periplasm] + Hesperetin 3-O-Glucuronide (Aglycone Of Hesperidin) [periplasm] => H+ [cytosol] + Hesperetin 3-O-Glucuronide (Aglycone Of Hesperidin) [cytosol]. Glucuronate transport in via proton symport Hesperetin 3-O-Glucuronide (Aglycone Of Hesperidin), periplasmatic, no gene assigned.
- Hesperetin 3-O-Glucuronide (Aglycone Of Hesperidin) [cytosol] => Hesperetin 3-O-Glucuronide (Aglycone Of Hesperidin) [periplasm]. beta-glucuronidase reaction product export Hesperetin 3-O-Glucuronide (Aglycone Of Hesperidin), periplasmatic, no gene assigned.
- Hesperetin 3-O-Sulfate [cytosol] => Hesperetin 3-O-Sulfate [periplasm]. beta-glucuronidase reaction product export Hesperetin 3-O-Sulfate, periplasmatic, no gene assigned.
- Hesperetin 3-O-Sulfate [extracellular space] <=> Hesperetin 3-O-Sulfate [periplasm]. Hesperetin 3-O-Sulfate diffusion extracellular to periplasm, no gene assigned.
- Hesperetin 7-O-Glucuronide 3-Sulfate [extracellular space] <=> Hesperetin 7-O-Glucuronide 3-Sulfate [periplasm]. Hesperetin 7-O-Glucuronide 3-Sulfate diffusion extracellular to periplasm, no gene assigned.
- H+ [periplasm] + Hesperetin 7-O-Glucuronide 3-Sulfate [periplasm] => H+ [cytosol] + Hesperetin 7-O-Glucuronide 3-Sulfate [cytosol]. Glucuronate transport in via proton symport Hesperetin 7-O-Glucuronide 3-Sulfate, periplasmatic, no gene assigned.
- Hesperetin 7-O-Glucuronide (Aglycone Of Hesperidin) [extracellular space] <=> Hesperetin 7-O-Glucuronide (Aglycone Of Hesperidin) [periplasm]. Hesperetin 7-O-Glucuronide (Aglycone Of Hesperidin) diffusion extracellular to periplasm, no gene assigned.
- H+ [periplasm] + Hesperetin 7-O-Glucuronide (Aglycone Of Hesperidin) [periplasm] => H+ [cytosol] + Hesperetin 7-O-Glucuronide (Aglycone Of Hesperidin) [cytosol]. Glucuronate transport in via proton symport Hesperetin 7-O-Glucuronide (Aglycone Of Hesperidin), periplasmatic, no gene assigned.
- Hesperetin 7-O-Glucuronide (Aglycone Of Hesperidin) [cytosol] => Hesperetin 7-O-Glucuronide (Aglycone Of Hesperidin) [periplasm]. beta-glucuronidase reaction product export Hesperetin 7-O-Glucuronide (Aglycone Of Hesperidin), periplasmatic, no gene assigned.
- Hesperetin 7-O-Sulfate [cytosol] => Hesperetin 7-O-Sulfate [periplasm]. beta-glucuronidase reaction product export Hesperetin 7-O-Sulfate, periplasmatic, no gene assigned.
- Hesperetin 7-O-Sulfate [extracellular space] <=> Hesperetin 7-O-Sulfate [periplasm]. Hesperetin 7-O-Sulfate diffusion extracellular to periplasm, no gene assigned.
- Hesperetin [cytosol] => Hesperetin [periplasm]. beta-glucuronidase reaction product export Hesperetin, periplasmatic, no gene assigned.
- Hesperetin [extracellular space] <=> Hesperetin [periplasm]. Hesperetin diffusion extracellular to periplasm, no gene assigned.
- Hypoxanthine [extracellular space] <=> Hypoxanthine [periplasm]. Hypoxanthine diffusion extracellular to periplasm, no gene assigned.
- Hypoxanthine [periplasm] => Hypoxanthine [cytosol]. Hypoxanthine transport irreversible, periplasmatic, no gene assigned.
- H+ [extracellular space] <=> H+ [periplasm]. proton diffusion extracellular to periplasm, no gene assigned.
- ibuprofen acyl glucuronide [extracellular space] <=> ibuprofen acyl glucuronide [periplasm]. ibuprofen acyl glucuronide diffusion extracellular to periplasm, no gene assigned.
- H+ [periplasm] + ibuprofen acyl glucuronide [periplasm] => H+ [cytosol] + ibuprofen acyl glucuronide [cytosol]. Glucuronate transport in via proton symport ibuprofen acyl glucuronide, periplasmatic, no gene assigned.
- ibuprofen-S [cytosol] => ibuprofen-S [periplasm]. beta-glucuronidase reaction product export ibuprofen-S, periplasmatic, no gene assigned.
- ibuprofen-S [extracellular space] <=> ibuprofen-S [periplasm]. ibuprofen-S diffusion extracellular to periplasm, no gene assigned.
- L-Idonate [extracellular space] <=> L-Idonate [periplasm]. L-Idonate diffusion extracellular to periplasm, no gene assigned.
- H+ [periplasm] + L-Idonate [periplasm] <=> H+ [cytosol] + L-Idonate [cytosol]. L-idonate transport via proton symport, reversible, periplasmatic (EC 3.6.3), no gene assigned.
- L-isoleucine [extracellular space] <=> L-isoleucine [periplasm]. L-isoleucine diffusion extracellular to periplasm, no gene assigned.
- ATP [cytosol] + H2O [cytosol] + L-isoleucine [periplasm] => ADP [cytosol] + H+ [cytosol] + L-isoleucine [cytosol] + phosphate [cytosol]. L-isoleucine transport via ABC system, periplasmatic, no gene assigned.
- H+ [periplasm] + L-isoleucine [periplasm] <=> H+ [cytosol] + L-isoleucine [cytosol]. L-isoleucine reversible transport via proton symport, periplasmatic, no gene assigned.
- Indomethacin Glucuronide [extracellular space] <=> Indomethacin Glucuronide [periplasm]. Indomethacin Glucuronide diffusion extracellular to periplasm, no gene assigned.
- H+ [periplasm] + Indomethacin Glucuronide [periplasm] => H+ [cytosol] + Indomethacin Glucuronide [cytosol]. Glucuronate transport in via proton symport Indomethacin Glucuronide, periplasmatic, no gene assigned.
- Indomethacin [cytosol] => Indomethacin [periplasm]. beta-glucuronidase reaction product export Indomethacin, periplasmatic, no gene assigned.
- Indomethacin [extracellular space] <=> Indomethacin [periplasm]. Indomethacin diffusion extracellular to periplasm, no gene assigned.
- indole-3-acetate [extracellular space] <=> indole-3-acetate [periplasm]. indole-3-acetate diffusion extracellular to periplasm, no gene assigned.
- H+ [periplasm] + indole-3-acetate [periplasm] <=> H+ [cytosol] + indole-3-acetate [cytosol]. Indole-3-acetate transport in via proton symport reversible, periplasmatic, no gene assigned.
- Indole [extracellular space] <=> Indole [periplasm]. Indole diffusion extracellular to periplasm, no gene assigned.
- H+ [periplasm] + Indole [periplasm] <=> H+ [cytosol] + Indole [cytosol]. Indole transport via proton symport, reversible, periplasmatic, no gene assigned.
- Inosine [extracellular space] <=> Inosine [periplasm]. Inosine diffusion extracellular to periplasm, no gene assigned.
- H+ [periplasm] + Inosine [periplasm] <=> H+ [cytosol] + Inosine [cytosol]. Inosine Transport in via Proton Symport, Reversible, periplasmatic, no gene assigned.
- Indanyl Glucuronide M1 [extracellular space] <=> Indanyl Glucuronide M1 [periplasm]. Indanyl Glucuronide M1 diffusion extracellular to periplasm, no gene assigned.
- H+ [periplasm] + Indanyl Glucuronide M1 [periplasm] => H+ [cytosol] + Indanyl Glucuronide M1 [cytosol]. Glucuronate transport in via proton symport Indanyl Glucuronide M1, periplasmatic, no gene assigned.
- Indinavir [cytosol] => Indinavir [periplasm]. beta-glucuronidase reaction product export Indinavir, periplasmatic, no gene assigned.
- Indinavir [extracellular space] <=> Indinavir [periplasm]. Indinavir diffusion extracellular to periplasm, no gene assigned.
- Isethionic acid [extracellular space] <=> Isethionic acid [periplasm]. Isethionic acid diffusion extracellular to periplasm, no gene assigned.
- ATP [cytosol] + H2O [cytosol] + Isethionic acid [periplasm] => ADP [cytosol] + H+ [cytosol] + Isethionic acid [cytosol] + phosphate [cytosol]. isethionate transport via ABC system, periplasmatic, no gene assigned.
- Isoniazid [extracellular space] <=> Isoniazid [periplasm]. Isoniazid diffusion extracellular to periplasm, no gene assigned.
- Isoniazid [periplasm] <=> Isoniazid [cytosol]. Isoniazid permease, periplasmatic, no gene assigned.
- Isosorbide 5-Mononitrate 2-Beta-D-Glucuronide [extracellular space] <=> Isosorbide 5-Mononitrate 2-Beta-D-Glucuronide [periplasm]. Isosorbide 5-Mononitrate 2-Beta-D-Glucuronide diffusion extracellular to periplasm, no gene assigned.
- H+ [periplasm] + Isosorbide 5-Mononitrate 2-Beta-D-Glucuronide [periplasm] => H+ [cytosol] + Isosorbide 5-Mononitrate 2-Beta-D-Glucuronide [cytosol]. Glucuronate transport in via proton symport Isosorbide 5-Mononitrate 2-Beta-D-Glucuronide, periplasmatic, no gene assigned.
- Isosorbide 5-Mononitrate [cytosol] => Isosorbide 5-Mononitrate [periplasm]. beta-glucuronidase reaction product export Isosorbide 5-Mononitrate, periplasmatic, no gene assigned.
- Isosorbide 5-Mononitrate [extracellular space] <=> Isosorbide 5-Mononitrate [periplasm]. Isosorbide 5-Mononitrate  diffusion extracellular to periplasm, no gene assigned.
- Ketoprofen Glucuronide [extracellular space] <=> Ketoprofen Glucuronide [periplasm]. Ketoprofen Glucuronide diffusion extracellular to periplasm, no gene assigned.
- H+ [periplasm] + Ketoprofen Glucuronide [periplasm] => H+ [cytosol] + Ketoprofen Glucuronide [cytosol]. Glucuronate transport in via proton symport Ketoprofen Glucuronide, periplasmatic, no gene assigned.
- Ketoprofen (2-(3-Benzoylphenyl)Propionic Acid) [cytosol] => Ketoprofen (2-(3-Benzoylphenyl)Propionic Acid) [periplasm]. beta-glucuronidase reaction product export Ketoprofen (2-(3-Benzoylphenyl)Propionic Acid), periplasmatic, no gene assigned.
- Ketoprofen (2-(3-Benzoylphenyl)Propionic Acid) [extracellular space] <=> Ketoprofen (2-(3-Benzoylphenyl)Propionic Acid) [periplasm]. Ketoprofen (2-(3-Benzoylphenyl)Propionic Acid) diffusion extracellular to periplasm, no gene assigned.
- potassium [extracellular space] <=> potassium [periplasm]. potassium diffusion extracellular to periplasm, no gene assigned.
- potassium [periplasm] <=> potassium [cytosol]. potassium transport via uniport reversible (facilitated diffusion), periplasmatic, no gene assigned.
- H+ [periplasm] + potassium [cytosol] => H+ [cytosol] + potassium [periplasm]. potassium proton antiporter irreversible, periplasmatic, no gene assigned.
- Lactulose [extracellular space] <=> Lactulose [periplasm]. Lactulose diffusion extracellular to periplasm, no gene assigned.
- H+ [periplasm] + Lactulose [periplasm] <=> H+ [cytosol] + Lactulose [cytosol]. Lactulose transport via proton symport, periplasmatic, no gene assigned.
- D-lactate [extracellular space] <=> D-lactate [periplasm]. D-lactate diffusion extracellular to periplasm, no gene assigned.
- H+ [periplasm] + D-lactate [periplasm] <=> H+ [cytosol] + D-lactate [cytosol]. D-Lactate Transport via Proton Symport, periplasmatic, no gene assigned.
- L-lactate [extracellular space] <=> L-lactate [periplasm]. L-lactate diffusion extracellular to periplasm, no gene assigned.
- H+ [periplasm] + L-lactate [periplasm] <=> H+ [cytosol] + L-lactate [cytosol]. L-Lactate Reversible Transport via Proton Symport, periplasmatic, no gene assigned.
- Lactose [extracellular space] <=> Lactose [periplasm]. Lactose diffusion extracellular to periplasm, no gene assigned.
- ATP [cytosol] + H2O [cytosol] + Lactose [periplasm] => ADP [cytosol] + H+ [cytosol] + Lactose [cytosol] + phosphate [cytosol]. lactose transport via ABC system (import), periplasmatic, no gene assigned.
- H+ [periplasm] + Lactose [periplasm] <=> H+ [cytosol] + Lactose [cytosol]. Lactose transport via proton symport, periplasmatic, no gene assigned.
- L-cysteate(1-) [extracellular space] <=> L-cysteate(1-) [periplasm]. L-cysteate(1-) diffusion extracellular to periplasm, no gene assigned.
- L-cysteate(1-) [periplasm] + ATP [cytosol] + H2O [cytosol] => L-cysteate(1-) [cytosol] + ADP [cytosol] + H+ [cytosol] + phosphate [cytosol]. L-cysteate transport via ABC system, periplasmatic, no gene assigned.
- L-leucine [extracellular space] <=> L-leucine [periplasm]. L-leucine diffusion extracellular to periplasm, no gene assigned.
- ATP [cytosol] + H2O [cytosol] + L-leucine [periplasm] => ADP [cytosol] + H+ [cytosol] + L-leucine [cytosol] + phosphate [cytosol]. L-leucine transport via ABC system, periplasmatic, no gene assigned.
- H+ [periplasm] + L-leucine [periplasm] <=> H+ [cytosol] + L-leucine [cytosol]. L-leucine reversible transport via proton symport, periplasmatic, no gene assigned.
- Losartan-E3174/ losartan-M6 [cytosol] => Losartan-E3174/ losartan-M6 [periplasm]. beta-glucuronidase reaction product export Losartan-E3174/ losartan-M6, periplasmatic, no gene assigned.
- Losartan-E3174/ losartan-M6 [extracellular space] <=> Losartan-E3174/ losartan-M6 [periplasm]. Losartan-E3174/ losartan-M6 diffusion extracellular to periplasm, no gene assigned.
- Losartan-N1-glucuronide [extracellular space] <=> Losartan-N1-glucuronide [periplasm]. Losartan-N1-glucuronide diffusion extracellular to periplasm, no gene assigned.
- H+ [periplasm] + Losartan-N1-glucuronide [periplasm] => H+ [cytosol] + Losartan-N1-glucuronide [cytosol]. Glucuronate transport in via proton symport Losartan-N1-glucuronide, periplasmatic, no gene assigned.
- Losartan-M4 (glucuronide derivative) [extracellular space] <=> Losartan-M4 (glucuronide derivative) [periplasm]. Losartan-M4 (glucuronide derivative) diffusion extracellular to periplasm, no gene assigned.
- H+ [periplasm] + Losartan-M4 (glucuronide derivative) [periplasm] => H+ [cytosol] + Losartan-M4 (glucuronide derivative) [cytosol]. Glucuronate transport in via proton symport Losartan-M4 (glucuronide derivative), periplasmatic, no gene assigned.
- Losartan-N2-glucuronide / Losartan-M7 [extracellular space] <=> Losartan-N2-glucuronide / Losartan-M7 [periplasm]. Losartan-N2-glucuronide / Losartan-M7 diffusion extracellular to periplasm, no gene assigned.
- H+ [periplasm] + Losartan-N2-glucuronide / Losartan-M7 [periplasm] => H+ [cytosol] + Losartan-N2-glucuronide / Losartan-M7 [cytosol]. Glucuronate transport in via proton symport Losartan-N2-glucuronide / Losartan-M7, periplasmatic, no gene assigned.
- Losartan [cytosol] => Losartan [periplasm]. beta-glucuronidase reaction product export Losartan, periplasmatic, no gene assigned.
- Losartan [extracellular space] <=> Losartan [periplasm]. Losartan diffusion extracellular to periplasm, no gene assigned.
- Maltohexaose [extracellular space] <=> Maltohexaose [periplasm]. Maltohexaose diffusion extracellular to periplasm, no gene assigned.
- ATP [cytosol] + H2O [cytosol] + Maltohexaose [periplasm] => ADP [cytosol] + H+ [cytosol] + Maltohexaose [cytosol] + phosphate [cytosol]. maltohexaose transport via ABC system, periplasmatic, no gene assigned.
- maltotriose [extracellular space] <=> maltotriose [periplasm]. maltotriose diffusion extracellular to periplasm, no gene assigned.
- ATP [cytosol] + H2O [cytosol] + maltotriose [periplasm] => ADP [cytosol] + H+ [cytosol] + maltotriose [cytosol] + phosphate [cytosol]. Maltotriose transport via ABC system, periplasmatic (EC 3.6.3), no gene assigned.
- Maltose [extracellular space] <=> Maltose [periplasm]. Maltose diffusion extracellular to periplasm, no gene assigned.
- ATP [cytosol] + H2O [cytosol] + Maltose [periplasm] => ADP [cytosol] + H+ [cytosol] + Maltose [cytosol] + phosphate [cytosol]. maltose transport via ABC system, periplasmatic (EC 3.6.3.19), no gene assigned.
- Maltose [periplasm] + Phosphoenolpyruvate [cytosol] => Maltose 6-phosphate [cytosol] + Pyruvate [cytosol]. maltose transport via PEP:Pyr PTS, periplasmatic, no gene assigned.
- L-malate [extracellular space] <=> L-malate [periplasm]. (S)-malate(2-) diffusion extracellular to periplasm, no gene assigned.
- 2 H+ [periplasm] + L-malate [periplasm] => 2 H+ [cytosol] + L-malate [cytosol]. Malate transport via proton symport (2 H), periplasmatic, no gene assigned.
- D-Mannose 6-phosphate [extracellular space] <=> D-Mannose 6-phosphate [periplasm]. D-Mannose 6-phosphate diffusion extracellular to periplasm, no gene assigned.
- D-Mannose 6-phosphate [periplasm] + 2 phosphate [cytosol] => D-Mannose 6-phosphate [cytosol] + 2 phosphate [periplasm]. Mannose-6-phosphate transport via phosphate antiport, periplasmatic, no gene assigned.
- mannotriose (beta-1,4) [extracellular space] <=> mannotriose (beta-1,4) [periplasm]. mannotriose (beta-1,4) diffusion extracellular to periplasm, no gene assigned.
- ATP [cytosol] + H2O [cytosol] + mannotriose (beta-1,4) [periplasm] => ADP [cytosol] + H+ [cytosol] + mannotriose (beta-1,4) [cytosol] + phosphate [cytosol]. mannotriose transport via ABC transporter, periplasmatic, no gene assigned.
- D-Mannose [extracellular space] <=> D-Mannose [periplasm]. D-Mannose diffusion extracellular to periplasm, no gene assigned.
- ATP [cytosol] + H2O [cytosol] + D-Mannose [periplasm] => ADP [cytosol] + H+ [cytosol] + D-Mannose [cytosol] + phosphate [cytosol]. mannose transport via ABC transporter, periplasmatic, no gene assigned.
- D-Mannose [periplasm] + Phosphoenolpyruvate [cytosol] => D-Mannose 6-phosphate [cytosol] + Pyruvate [cytosol]. D-mannose transport via PEP:Pyr PTS, periplasmatic, no gene assigned.
- Midazolam-Glucuronide [extracellular space] <=> Midazolam-Glucuronide [periplasm]. Midazolam-Glucuronide diffusion extracellular to periplasm, no gene assigned.
- H+ [periplasm] + Midazolam-Glucuronide [periplasm] => H+ [cytosol] + Midazolam-Glucuronide [cytosol]. Glucuronate transport in via proton symport Midazolam-glucuronide, periplasmatic, no gene assigned.
- Midazolam Glucuronide [extracellular space] <=> Midazolam Glucuronide [periplasm]. Midazolam Glucuronide diffusion extracellular to periplasm, no gene assigned.
- H+ [periplasm] + Midazolam Glucuronide [periplasm] => H+ [cytosol] + Midazolam Glucuronide [cytosol]. Glucuronate transport in via proton symport Midazolam Glucuronide, periplasmatic, no gene assigned.
- Midazolam [cytosol] => Midazolam [periplasm]. beta-glucuronidase reaction product export Midazolam, periplasmatic, no gene assigned.
- Midazolam [extracellular space] <=> Midazolam [periplasm]. Midazolam diffusion extracellular to periplasm, no gene assigned.
- Melibiose [extracellular space] <=> Melibiose [periplasm]. Melibiose diffusion extracellular to periplasm, no gene assigned.
- ATP [cytosol] + H2O [cytosol] + Melibiose [periplasm] => ADP [cytosol] + H+ [cytosol] + Melibiose [cytosol] + phosphate [cytosol]. melibiose transport via ABC system (import), periplasmatic, no gene assigned.
- H+ [periplasm] + Melibiose [periplasm] <=> H+ [cytosol] + Melibiose [cytosol]. Melibiose transport in via symport, reversible, periplasmatic, no gene assigned.
- methanol [extracellular space] <=> methanol [periplasm]. methanol diffusion extracellular to periplasm, no gene assigned.
- methanol [periplasm] <=> methanol [cytosol]. Methanol Diffusion, periplasmatic, no gene assigned.
- L-methionyl-L-alanine [extracellular space] <=> L-methionyl-L-alanine [periplasm]. L-methionyl-L-alanine diffusion extracellular to periplasm, no gene assigned.
- ATP [cytosol] + H2O [cytosol] + L-methionyl-L-alanine [periplasm] => ADP [cytosol] + H+ [cytosol] + L-methionyl-L-alanine [cytosol] + phosphate [cytosol]. L-methionyl-L-alanine transport via ABC system, periplasmatic, no gene assigned.
- L-methionine-R-sulfoxide [extracellular space] <=> L-methionine-R-sulfoxide [periplasm]. L-methionine-R-sulfoxide diffusion extracellular to periplasm, no gene assigned.
- ATP [cytosol] + H2O [cytosol] + L-methionine-R-sulfoxide [periplasm] => ADP [cytosol] + H+ [cytosol] + L-methionine-R-sulfoxide [cytosol] + phosphate [cytosol]. L-methionine R-oxide transport via ABC system, periplasmatic, no gene assigned.
- L-Methionine Sulfoxide [extracellular space] <=> L-Methionine Sulfoxide [periplasm]. L-Methionine Sulfoxide diffusion extracellular to periplasm, no gene assigned.
- ATP [cytosol] + H2O [cytosol] + L-Methionine Sulfoxide [periplasm] => ADP [cytosol] + H+ [cytosol] + L-Methionine Sulfoxide [cytosol] + phosphate [cytosol]. L-methionine S-oxide transport via ABC system, periplasmatic, no gene assigned.
- D-Methionine [extracellular space] <=> D-Methionine [periplasm]. D-Methionine diffusion extracellular to periplasm, no gene assigned.
- ATP [cytosol] + H2O [cytosol] + D-Methionine [periplasm] => ADP [cytosol] + H+ [cytosol] + D-Methionine [cytosol] + phosphate [cytosol]. D-methionine transport via ABC system, periplasmatic, no gene assigned.
- L-methionine [extracellular space] <=> L-methionine [periplasm]. L-methionine diffusion extracellular to periplasm, no gene assigned.
- magnesium [extracellular space] <=> magnesium [periplasm]. magnesium diffusion extracellular to periplasm, no gene assigned.
- ATP [cytosol] + H2O [cytosol] + magnesium [periplasm] => ADP [cytosol] + H+ [cytosol] + magnesium [cytosol] + phosphate [cytosol]. magnesium transport via ABC system, periplasmatic, no gene assigned.
- magnesium [cytosol] <=> magnesium [periplasm]. magnesium transport in/out via permease (no H+), periplasmatic, no gene assigned.
- Misonidazole Glucuronide [extracellular space] <=> Misonidazole Glucuronide [periplasm]. Misonidazole Glucuronide diffusion extracellular to periplasm, no gene assigned.
- H+ [periplasm] + Misonidazole Glucuronide [periplasm] => H+ [cytosol] + Misonidazole Glucuronide [cytosol]. Glucuronate transport in via proton symport Misonidazole Glucuronide, periplasmatic, no gene assigned.
- Misonidazole [cytosol] => Misonidazole [periplasm]. beta-glucuronidase reaction product export Misonidazole, periplasmatic, no gene assigned.
- Misonidazole [extracellular space] <=> Misonidazole [periplasm]. Misonidazole diffusion extracellular to periplasm, no gene assigned.
- Menaquinone 8 [cytosol] <=> Menaquinone 8 [periplasm]. Menaquinone Secretion/ Uptake (Menaquinone 8), periplasmatic, no gene assigned.
- Menaquinone 8 [extracellular space] <=> Menaquinone 8 [periplasm]. Menaquinone 8 diffusion extracellular to periplasm, no gene assigned.
- Mn2+ [extracellular space] <=> Mn2+ [periplasm]. Mn2+ diffusion extracellular to periplasm, no gene assigned.